KBase model GCF_000023065.1: Galactose metabolism
Organism: Tolumonas auensis DSM 9187
9 reactions and 12 genes.
The model file names no subsystems; reactions are grouped by the subsystem or pathway that their identifiers have in BiGG, VMH, KEGG or MetaCyc, so a group may be only a fragment of its pathway.

1. ATP:D-tagatose-6-phosphate 1-phosphotransferase, EC 2.7.1.11, 2.7.1.144, 2.7.1.56
   ATP + D-Tagatose 6-phosphate ⇌ ADP + H+ + D-Tagatose 1,6-biphosphate  (cytosol)
   Genes: TOLA_RS01515 or TOLA_RS07430

2. UDPglucose 4-epimerase, EC 5.1.3.2
   UDP-glucose ⇌ UDP-galactose  (cytosol)
   Genes: TOLA_RS13410 and TOLA_RS10450

3. UTP:alpha-D-galactose-1-phosphate uridylyltransferase, EC 2.7.7.10
   UTP + D-Galactose 1-phosphate ⇌ PPi + UDP-galactose  (cytosol)
   Genes: TOLA_RS13405

4. a-galactosidase (stachyose), EC 3.2.1.22
   H2O + Stachyose → Galactose + Melitose  (cytosol)
   Genes: TOLA_RS10760 and TOLA_RS10220 and TOLA_RS10795

5. melibiose galactohydrolase, EC 3.2.1.22
   H2O + Melibiose ⇌ D-Glucose + Galactose  (cytosol)
   Genes: TOLA_RS10760 and TOLA_RS10220 and TOLA_RS10795

6. ATP:D-galactose 1-phosphotransferase, EC 2.7.1.6
   ATP + Galactose ⇌ ADP + H+ + D-Galactose 1-phosphate  (cytosol)
   Genes: TOLA_RS13400

7. Raffinose galactohydrolase, EC 3.2.1.22
   H2O + Melitose → Sucrose + Galactose  (cytosol)
   Genes: TOLA_RS10760 and TOLA_RS10220 and TOLA_RS10795

8. Raffinose fructohydrolase, EC 3.2.1.26
   H2O + Melitose → D-Fructose + Melibiose  (cytosol)
   Genes: TOLA_RS05225 and TOLA_RS04170 and TOLA_RS10885

9. rxn03838, EC 3.2.1.22
   H2O + Manninotriose → Galactose + Melibiose  (cytosol)
   Genes: TOLA_RS10760 and TOLA_RS10220 and TOLA_RS10795

Genes: TOLA_RS01515, TOLA_RS07430, TOLA_RS13410, TOLA_RS10450, TOLA_RS10760, TOLA_RS10220, TOLA_RS10795, TOLA_RS13405, TOLA_RS05225, TOLA_RS04170, TOLA_RS10885, TOLA_RS13400